TCA cycle in an organism or community that the file does not name
Subsystem of SRR9205690.asm1 (Gibbons-Lab/2021_microbiome_course_data), a genome-scale metabolic model of an organism or community that the file does not name. It holds 3 reactions and 5 genes.
The model file names no subsystems; reactions are grouped by the subsystem or pathway that their identifiers have in BiGG, VMH, KEGG or MetaCyc, so a group may be only a fragment of its pathway.

1. 2-oxoglutarate synthase (rev) (OOR3r), EC 1.2.7.3
   2-Oxoglutarate + CoA + Oxidized ferredoxin => H+ + CO2 + Reduced ferredoxin + Succinyl-CoA  (cytosol)
   Genes: k141_53_261 and k141_53_262

2. Pyruvate carboxylase (PC), EC 6.4.1.1
   ATP + Bicarbonate + Pyruvate => ADP + H+ + Oxaloacetate + Phosphate  (cytosol)
   Genes: k141_53_39

3. Pyruvate dehydrogenase (dihydrolipoamide dehydrogenase) reversible (PDHcr), EC 1.8.1.4
   Dihydrolipoamide + NAD+ => H+ + Lipoamide + NADH  (cytosol)
   Genes: k141_4_1 or k141_68_172